De Novo Triacylglycerol Biosynthesis TG(8:0/a-21:0/i-17:0) (SMP0110269, PW111312)

Organism: Bos taurus
Category: Metabolic

Description:
A triglyceride (TG, triacylglycerol, TAG, or triacylglyceride) is an ester derived from glycerol and three fatty acids. Triglycerides are the main constituents of body fat in humans and other animals, as well as vegetable fat. They are also present in the blood to enable the bidirectional transference of adipose fat and blood glucose from the liver, and are a major component of human skin oils (Wikipedia). De novo biosynthesis of triglycerides is also known as the phosphatidic acid pathway, and it is mainly associated with the liver and adipose tissue. All membrane-localized enzymes are coloured dark green in the image. First, dihydroxyacetone phosphate (or glycerone phosphate) from glycolysis is used by the cytosolic enzyme glycerol-3-phosphate dehydrogenase [NAD(+)] to synthesize sn-glycerol 3-phosphate. Second, the mitochondrial outer membrane enzyme glycerol-3-phosphate acyltransferase esterifies an acyl-group to the sn-1 position of sn-glycerol 3-phosphate to form 1-acyl-sn-glycerol 3-phosphate (lysophosphatidic acid or LPA). The next three steps are localized to the endoplasmic reticulum membrane. The enzyme 1-acyl-sn-glycerol-3-phosphate acyltransferase converts LPA into phosphatidic acid (1,2-diacyl-sn-glycerol 3-phosphate) by esterifying an acyl-group to the sn-2 position of the glycerol backbone. Next, magnesium-dependent phosphatidate phosphatase catalyzes the conversion of phosphatidic acid into diacylglycerol. Last, the enzyme diacylglycerol O-acyltransferase synthesizes triacylglycerol from diacylglycerol and a fatty acyl-CoA.

Steps:
1. NADH + Dihydroxyacetone phosphate + Hydrogen Ion => NAD + Glycerol 3-phosphate; catalysed by Glycerol-3-phosphate dehydrogenase [NAD(+)], cytoplasmic (GPD1)
2. Octanoyl-CoA + Glycerol 3-phosphate => Coenzyme A + LPA(8:0/0:0); catalysed by Dihydroxyacetone phosphate acyltransferase (GNPAT)
3. Transport: LPA(8:0/0:0) [Mitochondrial Outer Membrane] => LPA(8:0/0:0) [Endoplasmic Reticulum Membrane]
4. LPA(8:0/0:0) + Anteisoheneicosanoyl-CoA => Coenzyme A + PA(8:0/a-21:0); catalysed by 1-acyl-sn-glycerol-3-phosphate acyltransferase alpha (AGPAT1)
5. Water + PA(8:0/a-21:0) => DG(8:0/a-21:0/0:0) + Phosphate; catalysed by Lipin 1 (LPIN1)
6. DG(8:0/a-21:0/0:0) + Isoheptadecanoyl-CoA => Coenzyme A + TG(8:0/a-21:0/i-17:0); catalysed by Diacylglycerol O-acyltransferase 1 (DGAT1)

Linked pathways:
Glycolysis via Dihydroxyacetone phosphate

Proteins:
Glycerol-3-phosphate dehydrogenase [NAD(+)], cytoplasmic (GPD1, Q5EA88); Dihydroxyacetone phosphate acyltransferase (GNPAT, A4IF87); Lipin 1 (LPIN1, E1BPE8); Diacylglycerol O-acyltransferase 1 (DGAT1, Q8MK44); 1-acyl-sn-glycerol-3-phosphate acyltransferase alpha (AGPAT1, Q95JH2)

Metabolites:
Anteisoheneicosanoyl-CoA; Coenzyme A; DG(8:0/a-21:0/0:0); Dihydroxyacetone phosphate; Glycerol 3-phosphate; Hydrogen Ion; Isoheptadecanoyl-CoA; LPA(8:0/0:0); NAD; NADH; Octanoyl-CoA; PA(8:0/a-21:0); Phosphate; TG(8:0/a-21:0/i-17:0); Water